A KEGG organism pathway
Organism: Klebsiella aerogenes EA1509E (Prokaryotes > Bacteria > Enterobacteria > Klebsiella)
Projected from a reference pathway through KEGG orthologs, so not all of it need apply to this organism.

[Reactions]
* Digalactosylceramide => Galactosylceramide. Digalactosylceramide + H2O <=> Galactosylceramide + D-Galactose (R04019, EC 3.2.1.22). Catalysed by alpha-galactosidase: CCG32235.
* Sulfatide => Galactosylceramide. Sulfatide + H2O <=> Galactosylceramide + Sulfate (R04856, EC 3.1.6.1). Catalysed by arylsulfatase: CCG31302, CCG33227, CCG33237.
* Lactosylceramide => Glucosylceramide. Lactosylceramide + H2O <=> Glucosylceramide + D-Galactose (R03355, EC 3.2.1.23). Catalysed by beta-galactosidase: CCG30193.
* Gangliotriaosylceramide-II3 sulfate => Lactosylceramide sulfate. Gangliotriaosylceramide-II3 sulfate + H2O <=> Lactosylceramide sulfate + N-Acetyl-D-galactosamine (R12963, EC 3.2.1.52). Catalysed by hexosaminidase: CCG32097.
* Globoside => alpha-D-Galactosyl-(1->4)-beta-D-galactosyl-(1->4)-beta-D-glucosyl-(1<->1)-ceramide. alpha-D-Galactosyl-(1->4)-beta-D-galactosyl-(1->4)-beta-D-glucosyl-(1<->1)-ceramide + N-Acetyl-D-galactosamine <=> Globoside + H2O (R04184, EC 3.2.1.52). Catalysed by hexosaminidase: CCG32097.
* alpha-D-Galactosyl-(1->4)-beta-D-galactosyl-(1->4)-beta-D-glucosyl-(1<->1)-ceramide => Lactosylceramide. alpha-D-Galactosyl-(1->4)-beta-D-galactosyl-(1->4)-beta-D-glucosyl-(1<->1)-ceramide + H2O <=> D-Galactose + Lactosylceramide (R03618, EC 3.2.1.22). Catalysed by alpha-galactosidase: CCG32235.
* N-Acetyl-D-galactosaminyl-(N-acetylneuraminyl)-D-galactosyl-D-glucosylceramide => GM3. N-Acetyl-D-galactosaminyl-(N-acetylneuraminyl)-D-galactosyl-D-glucosylceramide + H2O <=> GM3 + N-Acetyl-D-galactosamine (R04586, EC 3.2.1.52). Catalysed by hexosaminidase: CCG32097.
* GA2 => Lactosylceramide. GA2 + H2O <=> Lactosylceramide + N-Acetyl-D-galactosamine (R03492, EC 3.2.1.52). Catalysed by hexosaminidase: CCG32097.

The pathway described above: Sphingolipid metabolism - Klebsiella aerogenes EA1509E
KEGG pathway ear00600
Class: Metabolism > Lipid metabolism
